A KEGG organism pathway
Organism: Streptococcus suis SC84 (serotype 2) (Prokaryotes > Bacteria > Bacilli > Streptococcus)
Genes are placed on KEGG's reference pathway by orthology. The organism may not use every step.

## Reaction sequence 1
1) L-Serine => O-Acetyl-L-serine. L-Serine + Acetyl-CoA <=> O-Acetyl-L-serine + CoA (R00586, EC 2.3.1.30). Catalysed by serine O-acetyltransferase: cysE (SSUSC84_1743).
2) O-Acetyl-L-serine + Hydrogen sulfide => L-Cysteine. O-Acetyl-L-serine + Hydrogen sulfide <=> L-Cysteine + Acetate (R00897, EC 2.5.1.47). Catalysed by cysteine synthase: cysM (SSUSC84_0376).

## Further reactions
- 3'-Phosphoadenylyl sulfate => Adenylyl sulfate. 3'-Phosphoadenylyl sulfate + H2O <=> Adenylyl sulfate + Orthophosphate (R00508, EC 3.1.3.7). Catalysed by bifunctional oligoribonuclease and PAP phosphatase NrnA: SSUSC84_1380.
- O-Succinyl-L-homoserine + Hydrogen sulfide => Succinate + L-Homocysteine. O-Succinyl-L-homoserine + Hydrogen sulfide <=> L-Homocysteine + Succinate (R01288, EC 2.5.1.48). Catalysed by cystathionine gamma-synthase: SSUSC84_1406.
- L-Homoserine => O-Succinyl-L-homoserine. Succinyl-CoA + L-Homoserine <=> CoA + O-Succinyl-L-homoserine (R01777, EC 2.3.1.46). Catalysed by homoserine O-succinyltransferase/O-acetyltransferase: metA (SSUSC84_1171).

## Other genes on the map
- SSUSC84_0196: extracellular solute binding protein [K15553]
- SSUSC84_0194: binding-protein-dependent transport system protein [K15554]
- SSUSC84_0195: ABC transporter ATP-binding protein [K15555; EC 7.6.2.14]

Name of this pathway: Sulfur metabolism - Streptococcus suis SC84 (serotype 2)
KEGG pathway sss00920
Class: Metabolism > Energy metabolism

## Modules complete in this genome
- Cysteine biosynthesis, serine => cysteine (M00021)
